# Cardiolipin Biosynthesis CL(18:0/16:0/20:2(11Z,14Z)/18:2(9Z,12Z)) (SMP0289483)

Organism: Mus musculus
Category: Metabolite Pathway / Metabolic

## Summary
Cardiolipin (CL) is an important component of the inner mitochondrial membrane where it constitutes about 20% of the total lipid composition. It is essential for the optimal function of numerous enzymes that are involved in mitochondrial energy metabolism (Wikipedia). Cardiolipin biosynthesis occurs mainly in the mitochondria, but there also exists an alternative synthesis route for CDP-diacylglycerol that takes place in the endoplasmic reticulum. This second route may supplement this pathway. All membrane-localized enzymes are coloured dark green in the image. First, dihydroxyacetone phosphate (or glycerone phosphate) from glycolysis is used by the cytosolic enzyme glycerol-3-phosphate dehydrogenase [NAD(+)] to synthesize sn-glycerol 3-phosphate. Second, the mitochondrial outer membrane enzyme glycerol-3-phosphate acyltransferase esterifies an acyl-group to the sn-1 position of sn-glycerol 3-phosphate to form 1-acyl-sn-glycerol 3-phosphate (lysophosphatidic acid or LPA). Third, the enzyme 1-acyl-sn-glycerol-3-phosphate acyltransferase converts LPA into phosphatidic acid (PA or 1,2-diacyl-sn-glycerol 3-phosphate) by esterifying an acyl-group to the sn-2 position of the glycerol backbone. PA is then transferred to the inner mitochondrial membrane to continue cardiolipin synthesis. Fourth, magnesium-dependent phosphatidate cytidylyltransferase catalyzes the conversion of PA into CDP-diacylglycerol. Fifth, CDP-diacylglycerol--glycerol-3-phosphate 3-phosphatidyltransferase synthesizes phosphatidylglycerophosphate (PGP). Sixth, phosphatidylglycerophosphatase and protein-tyrosine phosphatase dephosphorylates PGP to form phosphatidylglycerol (PG). Last, cardiolipin synthase catalyzes the synthesis of cardiolipin by transferring a phosphatidyl group from a second CDP-diacylglycerol to PG. It requires a divalent metal cation cofactor.

## Reactions among these elements
1. Cytidine triphosphate + PA(18:0/16:0) => Pyrophosphate + CDP-DG(18:0/16:0); catalyst: Phosphatidate cytidylyltransferase 2 (Cds2)
2. Dihydroxyacetone phosphate + NADH => Glycerol 3-phosphate + NAD; catalyst: Glycerol-3-phosphate dehydrogenase [NAD(+)], cytoplasmic (Gpd1)
3. CDP-DG(18:0/16:0) + Glycerol 3-phosphate => PGP(18:0/16:0) + Cytidine monophosphate; catalyst: CDP-diacylglycerol--glycerol-3-phosphate 3-phosphatidyltransferase, mitochondrial (Pgs1)

## Proteins
Glycerol-3-phosphate dehydrogenase [NAD(+)], cytoplasmic (Gpd1, P13707); Glycerol-3-phosphate dehydrogenase [NAD(+)], cytoplasmic (Gpd1, Q5DTS5); 1-Acyl-sn-glycerol-3-phosphate acyltransferase epsilon (Agpat5, Q9D1E8); 1-acyl-sn-glycerol-3-phosphate acyltransferase epsilon (Agpat5, Q8CGN6); Phosphatidate cytidylyltransferase 2 (Cds2, Q99L43); Phosphatidate cytidylyltransferase 2 (Cds2, Q6NSU1); CDP-diacylglycerol--glycerol-3-phosphate 3-phosphatidyltransferase, mitochondrial (Pgs1, Q8BHF7); CDP-diacylglycerol--glycerol-3-phosphate 3-phosphatidyltransferase, mitochondrial (Pgs1, Q8R4R7); Phosphatidylglycerophosphatase and protein-tyrosine phosphatase 1 (Ptpmt1, Q66GT5); Phosphatidylglycerophosphatase and protein-tyrosine phosphatase 1 (Ptpmt1, Q9D622); Glycerol-3-phosphate acyltransferase; Cardiolipin synthase

## Genes in the diagram
Gpam, Crls1

## Metabolites
CDP-DG(18:0/16:0); CDP-DG(20:2(11Z,14Z)/18:2(9Z,12Z)); Coenzyme A; Cytidine monophosphate; Cytidine triphosphate; Dihydroxyacetone phosphate; Glycerol 3-phosphate; Heptadecanoyl-CoA; Hydrogen Ion; LysoPA(18:0/0:0); NAD; NADH; PA(18:0/16:0); PG(16:0/16:0); PGP(18:0/16:0); Phosphate; Pyrophosphate; Water

## References
PMID 3027100, PMID 3755721, PMID 3015943, PMID 1721057, PMID 16682971, PMID 16141072